# De Novo Triacylglycerol Biosynthesis TG(18:3(6Z,9Z,12Z)/20:2(11Z,14Z)/22:6(4Z,7Z,10Z,13Z,16Z,19Z)) (SMP0033339, PW034241)

Organism: Homo sapiens
Category: Metabolic

## Summary
A triglyceride (TG, triacylglycerol, TAG, or triacylglyceride) is an ester derived from glycerol and three fatty acids. Triglycerides are the main constituents of body fat in humans and other animals, as well as vegetable fat. They are also present in the blood to enable the bidirectional transference of adipose fat and blood glucose from the liver, and are a major component of human skin oils. (Wikipedia) De novo biosynthesis of triglycerides is also known as the phosphatidic acid pathway, and it is mainly associated with the liver and adipose tissue. All membrane-localized enzymes are coloured dark green in the image. First, dihydroxyacetone phosphate (or glycerone phosphate) from glycolysis is used by the cytosolic enzyme glycerol-3-phosphate dehydrogenase [NAD(+)] to synthesize sn-glycerol 3-phosphate. Second, the mitochondrial outer membrane enzyme glycerol-3-phosphate acyltransferase esterifies an acyl-group to the sn-1 position of sn-glycerol 3-phosphate to form 1-acyl-sn-glycerol 3-phosphate (lysophosphatidic acid or LPA). The next three steps are localized to the endoplasmic reticulum membrane. The enzyme 1-acyl-sn-glycerol-3-phosphate acyltransferase converts LPA into phosphatidic acid (1,2-diacyl-sn-glycerol 3-phosphate) by esterifying an acyl-group to the sn-2 position of the glycerol backbone. Next, magnesium-dependent phosphatidate phosphatase catalyzes the conversion of phosphatidic acid into diacylglycerol. Last, the enzyme diacylglycerol O-acyltransferase synthesizes triacylglycerol from diacylglycerol and a fatty acyl-CoA.

## Reactions
1. NADH + Dihydroxyacetone phosphate + Hydrogen Ion => NAD + Glycerol 3-phosphate; enzyme: Glycerol-3-phosphate dehydrogenase [NAD(+)], cytoplasmic (GPD1)
2. gamma-Linolenoyl-CoA + Glycerol 3-phosphate => Coenzyme A + LPA(18:3(6Z,9Z,12Z)/0:0); enzyme: Glycerol-3-phosphate acyltransferase 1, mitochondrial (GPAM)
3. LPA(18:3(6Z,9Z,12Z)/0:0) + Eicosadienoyl-CoA => Coenzyme A + PA(18:3(6Z,9Z,12Z)/20:2(11Z,14Z)); enzyme: 1-acyl-sn-glycerol-3-phosphate acyltransferase alpha (AGPAT1)
4. PA(18:3(6Z,9Z,12Z)/20:2(11Z,14Z)) + Water => DG(18:3(6Z,9Z,12Z)/20:2(11Z,14Z)/0:0) + Phosphate; enzyme: Phosphatidate phosphatase LPIN1 (LPIN1)
5. Docosahexaenoyl-CoA + DG(18:3(6Z,9Z,12Z)/20:2(11Z,14Z)/0:0) => Coenzyme A + TG(18:3(6Z,9Z,12Z)/20:2(11Z,14Z)/22:6(4Z,7Z,10Z,13Z,16Z,19Z)); enzyme: Diacylglycerol O-acyltransferase 1 (DGAT1)

## Linked pathways
Glycolysis via Dihydroxyacetone phosphate

## Proteins
Glycerol-3-phosphate acyltransferase 1, mitochondrial (GPAM, Q9HCL2); Glycerol-3-phosphate dehydrogenase [NAD(+)], cytoplasmic (GPD1, P21695); 1-acyl-sn-glycerol-3-phosphate acyltransferase alpha (AGPAT1, Q99943); Diacylglycerol O-acyltransferase 1 (DGAT1, O75907); Phosphatidate phosphatase LPIN1 (LPIN1, Q14693)

## Metabolites
Coenzyme A; DG(18:3(6Z,9Z,12Z)/20:2(11Z,14Z)/0:0); Dihydroxyacetone phosphate; Docosahexaenoyl-CoA; Eicosadienoyl-CoA; Glycerol 3-phosphate; Hydrogen Ion; LPA(18:3(6Z,9Z,12Z)/0:0); NAD; NADH; PA(18:3(6Z,9Z,12Z)/20:2(11Z,14Z)); Phosphate; TG(18:3(6Z,9Z,12Z)/20:2(11Z,14Z)/22:6(4Z,7Z,10Z,13Z,16Z,19Z)); Water; gamma-Linolenoyl-CoA

## References
PMID 18238778, PMID 21873652, PMID 16214399, PMID 8944226, PMID 24549054, PMID 7772607, PMID 14702039, PMID 17974005